AGORA2 Salmonella enterica subsp enterica serovar Enteritidis str 543463 42 20: Transport, periplasmatic (part 1 of 2)
Organism: Salmonella enterica subsp enterica serovar Enteritidis str 543463 42 20
406 reactions.

reaction | equation | compartment | EC | gene rule | PMID
(S)-propane-1,2-diol diffusion extracellular to periplasm | (S)-propane-1,2-diol [extracellular space] <-> (S)-propane-1,2-diol [periplasm] | several | - | - | -
S-Propane-1,2-diol facilitated transport, periplasmatic | (S)-propane-1,2-diol [periplasm] <-> (S)-propane-1,2-diol [cytosol] | several | - | - | -
1,5-Diaminopentane diffusion extracellular to periplasm | 1,5-Diaminopentane [extracellular space] <-> 1,5-Diaminopentane [periplasm] | several | - | - | -
Lysine/Cadaverine antiporter, periplasmatic | 1,5-Diaminopentane [cytosol] + H+ [periplasm] + L-lysine [periplasm] <-> 1,5-Diaminopentane [periplasm] + H+ [cytosol] + L-lysine [cytosol] | several | - | - | -
L-lysine reversible transport via proton symport, periplasmatic | H+ [periplasm] + L-lysine [periplasm] <-> H+ [cytosol] + L-lysine [cytosol] | several | - | - | -
L-lysine transport out via proton antiport (cytoplasm to extracellular), periplasmatic | H+ [periplasm] + L-lysine [cytosol] -> H+ [cytosol] + L-lysine [periplasm] | several | - | - | -
L-lysine diffusion extracellular to periplasm | L-lysine [extracellular space] <-> L-lysine [periplasm] | several | - | - | -
1,5-Diaminopentane (cadaverine) export, periplasmatic | 1,5-Diaminopentane [cytosol] -> 1,5-Diaminopentane [periplasm] | several | - | - | -
2-Dehydro-3-deoxy-D-gluconate diffusion extracellular to periplasm | 2-Dehydro-3-deoxy-D-gluconate [extracellular space] <-> 2-Dehydro-3-deoxy-D-gluconate [periplasm] | several | - | - | -
2-dehydro-3-deoxy-D-gluconate transport via proton symport, reversible, periplasmatic | 2-Dehydro-3-deoxy-D-gluconate [periplasm] + H+ [periplasm] <-> 2-Dehydro-3-deoxy-D-gluconate [cytosol] + H+ [cytosol] | several | - | - | -
2-Demethylmenaquinone 8 diffusion extracellular to periplasm | 2-Demethylmenaquinone 8 [extracellular space] <-> 2-Demethylmenaquinone 8 [periplasm] | several | - | - | -
2-Demethylmenaquinone 8 uptake via ABC transporter, periplasmatic | 2-Demethylmenaquinone 8 [periplasm] + ATP [cytosol] + H2O [cytosol] -> 2-Demethylmenaquinone 8 [cytosol] + ADP [cytosol] + H+ [cytosol] + phosphate [cytosol] | several | - | - | -
(3,4-dihydroxyphenyl)acetate diffusion extracellular to periplasm | (3,4-dihydroxyphenyl)acetate [extracellular space] <-> (3,4-dihydroxyphenyl)acetate [periplasm] | several | - | - | -
(3,4-dihydroxyphenyl)acetate transport in via proton symport reversible, periplasmatic | (3,4-dihydroxyphenyl)acetate [periplasm] + H+ [periplasm] <-> (3,4-dihydroxyphenyl)acetate [cytosol] + H+ [cytosol] | several | - | - | -
L-dopa diffusion extracellular to periplasm | L-dopa [extracellular space] <-> L-dopa [periplasm] | several | - | - | -
L-Dopa/Dopamine antiport, periplasmatic | L-dopa [periplasm] + Dopamine [cytosol] <-> L-dopa [cytosol] + Dopamine [periplasm] | several | - | - | -
Dopamine diffusion extracellular to periplasm | Dopamine [extracellular space] <-> Dopamine [periplasm] | several | - | - | -
3-Hydroxyphenylacetate diffusion extracellular to periplasm | 3-Hydroxyphenylacetate [extracellular space] <-> 3-Hydroxyphenylacetate [periplasm] | several | - | - | -
3-Hydroxyphenylacetate transport in via proton symport reversible, periplasmatic | 3-Hydroxyphenylacetate [periplasm] + H+ [periplasm] <-> 3-Hydroxyphenylacetate [cytosol] + H+ [cytosol] | several | - | - | -
4-Aminobutanoate diffusion extracellular to periplasm | 4-Aminobutanoate [extracellular space] <-> 4-Aminobutanoate [periplasm] | several | - | - | -
Transport of 4-Aminobutyrate  via Proton Symport, Reversible, periplasmatic | 4-Aminobutanoate [periplasm] + H+ [periplasm] <-> 4-Aminobutanoate [cytosol] + H+ [cytosol] | several | - | - | -
5-aminosalicylic acid (Mesalamine) diffusion extracellular to periplasm | 5-Aminosalicylic Acid (Mesalamine) [extracellular space] <-> 5-Aminosalicylic Acid (Mesalamine) [periplasm] | several | - | - | -
5-aminosalicylic acid permease, periplasmatic | 5-Aminosalicylic Acid (Mesalamine) [periplasm] <-> 5-Aminosalicylic Acid (Mesalamine) [cytosol] | several | - | - | -
5-Fluorouracil diffusion extracellular to periplasm | 5-Fluorouracil [extracellular space] <-> 5-Fluorouracil [periplasm] | several | - | - | -
5-Fluorouracil transport via Faciliated Diffusion, periplasmatic | 5-Fluorouracil [periplasm] <-> 5-Fluorouracil [cytosol] | several | - | - | -
7-Aminoclonazepam diffusion extracellular to periplasm | 7-Aminoclonazepam [extracellular space] <-> 7-Aminoclonazepam [periplasm] | several | - | - | -
N-Acetyl-5-Aminosalicylic Acid permease, periplasmatic | N-Acetyl-5-Aminosalicylic Acid [cytosol] <-> N-Acetyl-5-Aminosalicylic Acid [periplasm] | several | - | - | -
N-Acetyl-5-Aminosalicylic Acid diffusion extracellular to periplasm | N-Acetyl-5-Aminosalicylic Acid [extracellular space] <-> N-Acetyl-5-Aminosalicylic Acid [periplasm] | several | - | - | -
acetaldehyde diffusion extracellular to periplasm | Acetaldehyde [extracellular space] <-> Acetaldehyde [periplasm] | several | - | - | -
Acetaldehyde Reversible Transport, periplasmatic | Acetaldehyde [periplasm] <-> Acetaldehyde [cytosol] | several | - | - | -
N-acetyl-D-glucosamine diffusion extracellular to periplasm | N-acetyl-D-glucosamine [extracellular space] <-> N-acetyl-D-glucosamine [periplasm] | several | - | - | -
N-acetylglucosamine transport via proton symport irreversible, periplasmatic | N-acetyl-D-glucosamine [periplasm] + H+ [periplasm] -> N-acetyl-D-glucosamine [cytosol] + H+ [cytosol] | several | - | - | -
N-Acetyl-D-glucosamine transport via PEP:Pyr PTS, periplasmatic | N-acetyl-D-glucosamine [periplasm] + Phosphoenolpyruvate [cytosol] -> N-acetyl-D-glucosamine 6-phosphate(2-) [cytosol] + Pyruvate [cytosol] | several | - | - | -
Transport of Pyruvate Reversible via Proton Symport, periplasmatic | H+ [periplasm] + Pyruvate [periplasm] <-> H+ [cytosol] + Pyruvate [cytosol] | several | - | - | -
N-Acetylisoniazid permease, periplasmatic | N-Acetylisoniazid [cytosol] <-> N-Acetylisoniazid [periplasm] | several | - | - | -
N-Acetylisoniazid diffusion extracellular to periplasm | N-Acetylisoniazid [extracellular space] <-> N-Acetylisoniazid [periplasm] | several | - | - | -
N-acetylneuraminate diffusion extracellular to periplasm | N-acetylneuraminate [extracellular space] <-> N-acetylneuraminate [periplasm] | several | - | - | -
N-acetylneuraminic acid uptake via ABC transporter, periplasmatic | N-acetylneuraminate [periplasm] + ATP [cytosol] + H2O [cytosol] -> N-acetylneuraminate [cytosol] + ADP [cytosol] + H+ [cytosol] + phosphate [cytosol] | several | - | - | -
acetate diffusion extracellular to periplasm | Acetate [extracellular space] <-> Acetate [periplasm] | several | - | - | -
acetate transporter, periplasmatic | Acetate [periplasm] <-> Acetate [cytosol] | several | - | - | -
Adenine diffusion extracellular to periplasm | Adenine [extracellular space] <-> Adenine [periplasm] | several | - | - | -
Adenosylcobalamin diffusion extracellular to periplasm | Adenosylcobalamin [extracellular space] <-> Adenosylcobalamin [periplasm] | several | - | - | -
Adenosylcobalamin transport via ABC system, periplasmatic | Adenosylcobalamin [periplasm] + ATP [cytosol] + H2O [cytosol] -> Adenosylcobalamin [cytosol] + ADP [cytosol] + H+ [cytosol] + phosphate [cytosol] | several | - | - | -
Release of B12 by SIMPle Diffusion, periplasmatic | Adenosylcobalamin [cytosol] -> Adenosylcobalamin [periplasm] | several | - | - | -
2-Oxoglutarate diffusion extracellular to periplasm | 2-Oxoglutarate [extracellular space] <-> 2-Oxoglutarate [periplasm] | several | - | - | -
2-oxoglutarate reversible transport via symport, periplasmatic | 2-Oxoglutarate [periplasm] + H+ [periplasm] <-> 2-Oxoglutarate [cytosol] + H+ [cytosol] | several | - | - | -
L-alanyl-L-aspartate diffusion extracellular to periplasm | L-alanyl-L-aspartate [extracellular space] <-> L-alanyl-L-aspartate [periplasm] | several | - | - | -
L-alanyl-L-aspartate transport via ABC system, periplasmatic | L-alanyl-L-aspartate [periplasm] + ATP [cytosol] + H2O [cytosol] -> ADP [cytosol] + L-alanyl-L-aspartate [cytosol] + H+ [cytosol] + phosphate [cytosol] | several | - | - | -
L-alanyl-L-glutamine diffusion extracellular to periplasm | L-alanyl-L-glutamine [extracellular space] <-> L-alanyl-L-glutamine [periplasm] | several | - | - | -
L-alanyl-L-glutamine transport via ABC system, periplasmatic | L-alanyl-L-glutamine [periplasm] + ATP [cytosol] + H2O [cytosol] -> ADP [cytosol] + L-alanyl-L-glutamine [cytosol] + H+ [cytosol] + phosphate [cytosol] | several | - | - | -
L-alanyl-L-glutamate diffusion extracellular to periplasm | L-alanyl-L-glutamate [extracellular space] <-> L-alanyl-L-glutamate [periplasm] | several | - | - | -
L-alanyl-L-glutamate transport via ABC system, periplasmatic | L-alanyl-L-glutamate [periplasm] + ATP [cytosol] + H2O [cytosol] -> ADP [cytosol] + L-alanyl-L-glutamate [cytosol] + H+ [cytosol] + phosphate [cytosol] | several | - | - | -
L-alanylglycine diffusion extracellular to periplasm | L-alanylglycine [extracellular space] <-> L-alanylglycine [periplasm] | several | - | - | -
L-alanylglycine transport via ABC system, periplasmatic | L-alanylglycine [periplasm] + ATP [cytosol] + H2O [cytosol] -> ADP [cytosol] + L-alanylglycine [cytosol] + H+ [cytosol] + phosphate [cytosol] | several | - | - | -
L-alanyl-L-histidine diffusion extracellular to periplasm | L-alanyl-L-histidine [extracellular space] <-> L-alanyl-L-histidine [periplasm] | several | - | - | -
L-alanyl-L-histidine transport via ABC system, periplasmatic | L-alanyl-L-histidine [periplasm] + ATP [cytosol] + H2O [cytosol] -> ADP [cytosol] + L-alanyl-L-histidine [cytosol] + H+ [cytosol] + phosphate [cytosol] | several | - | - | -
L-alanyl-L-leucine diffusion extracellular to periplasm | L-alanyl-L-leucine [extracellular space] <-> L-alanyl-L-leucine [periplasm] | several | - | - | -
L-alanyl-L-leucine transport via ABC system, periplasmatic | L-alanyl-L-leucine [periplasm] + ATP [cytosol] + H2O [cytosol] -> ADP [cytosol] + L-alanyl-L-leucine [cytosol] + H+ [cytosol] + phosphate [cytosol] | several | - | - | -
L-alanyl-L-threonine diffusion extracellular to periplasm | L-alanyl-L-threonine [extracellular space] <-> L-alanyl-L-threonine [periplasm] | several | - | - | -
L-alanyl-L-threonine transport via ABC system, periplasmatic | L-alanyl-L-threonine [periplasm] + ATP [cytosol] + H2O [cytosol] -> ADP [cytosol] + L-alanyl-L-threonine [cytosol] + H+ [cytosol] + phosphate [cytosol] | several | - | - | -
D-alanine diffusion extracellular to periplasm | D-alanine [extracellular space] <-> D-alanine [periplasm] | several | - | - | -
D-Alanine Transport via Proton Symport, periplasmatic | D-alanine [periplasm] + H+ [periplasm] <-> D-alanine [cytosol] + H+ [cytosol] | several | - | - | -
L-alanine diffusion extracellular to periplasm | L-alanine [extracellular space] <-> L-alanine [periplasm] | several | - | - | -
Transport of Alanine via Pat4, periplasmatic | L-alanine [periplasm] <-> L-alanine [cytosol] | several | - | - | -
L-alanine transport in via proton symport, periplasmatic | L-alanine [periplasm] + H+ [periplasm] -> L-alanine [cytosol] + H+ [cytosol] | several | - | - | -
Allantoin diffusion extracellular to periplasm | Allantoin [extracellular space] <-> Allantoin [periplasm] | several | - | - | -
Allatoin transport in via proton symport, periplasmatic | Allantoin [periplasm] + H+ [periplasm] <-> Allantoin [cytosol] + H+ [cytosol] | several | - | - | -
7-Amino Nitrozepam diffusion extracellular to periplasm | 7-Amino Nitrozepam [extracellular space] <-> 7-Amino Nitrozepam [periplasm] | several | - | - | -
L-arabinose diffusion extracellular to periplasm | L-arabinose [extracellular space] <-> L-arabinose [periplasm] | several | - | - | -
L-arabinose transport via ABC system, periplasmatic | L-arabinose [periplasm] + ATP [cytosol] + H2O [cytosol] -> ADP [cytosol] + L-arabinose [cytosol] + H+ [cytosol] + phosphate [cytosol] | several | 3.6.3.17 | - | -
Arbutin diffusion extracellular to periplasm | Arbutin [extracellular space] <-> Arbutin [periplasm] | several | - | - | -
arbutin transport via PEP:Pyr PTS, periplasmatic | Arbutin [periplasm] + Phosphoenolpyruvate [cytosol] -> Arbutin 6-phosphate [cytosol] + Pyruvate [cytosol] | several | - | - | -
L-arginine diffusion extracellular to periplasm | L-arginine [extracellular space] <-> L-arginine [periplasm] | several | - | - | -
Y+Lat2 Utilized Transport, periplasmatic | L-arginine [periplasm] + Ornithine [cytosol] <-> L-arginine [cytosol] + Ornithine [periplasm] | several | - | - | -
ornithine transport via ABC system, periplasmatic | ATP [cytosol] + H2O [cytosol] + Ornithine [periplasm] -> ADP [cytosol] + H+ [cytosol] + Ornithine [cytosol] + phosphate [cytosol] | several | 3.6.3.21 | - | -
orntithine reversible transport in via proton symport, periplasmatic | H+ [periplasm] + Ornithine [periplasm] <-> H+ [cytosol] + Ornithine [cytosol] | several | - | - | -
putrescine/ornithine antiporter, periplasmatic | Ornithine [cytosol] + Putrescine [periplasm] <-> Ornithine [periplasm] + Putrescine [cytosol] | several | - | - | -
Ornithine diffusion extracellular to periplasm | Ornithine [extracellular space] <-> Ornithine [periplasm] | several | - | - | -
L-aspartate diffusion extracellular to periplasm | L-aspartate [extracellular space] <-> L-aspartate [periplasm] | several | - | - | -
L-aspartate transport via ABC system, periplasmatic | L-aspartate [periplasm] + ATP [cytosol] + H2O [cytosol] -> ADP [cytosol] + L-aspartate [cytosol] + H+ [cytosol] + phosphate [cytosol] | several | 3.6.3.21 | - | -
Aspartate transport via proton symport (2 H) irreversible, periplasmatic | L-aspartate [periplasm] + 2 H+ [periplasm] -> L-aspartate [cytosol] + 2 H+ [cytosol] | several | - | - | -
L-asparate transport via proton symport (3 H), periplasmatic | L-aspartate [periplasm] + 3 H+ [periplasm] -> L-aspartate [cytosol] + 3 H+ [cytosol] | several | - | - | -
(R)-3-hydroxybutyrate diffusion extracellular to periplasm | (R)-3-hydroxybutyrate [extracellular space] <-> (R)-3-hydroxybutyrate [periplasm] | several | - | - | -
Transport of (R)-3-hydroxybutanoate [extraorganism-cytosol](passive), periplasmatic | (R)-3-hydroxybutyrate [periplasm] <-> (R)-3-hydroxybutyrate [cytosol] | several | - | - | -
Benzamide transport via proton symport, periplasm | Benzamide [periplasm] + H+ [periplasm] <-> Benzamide [cytosol] + H+ [cytosol] | several | - | - | -
beta-glucuronidase reaction product export Benzoate, periplasmatic | benzoate [cytosol] -> benzoate [periplasm] | several | - | - | -
benzoate diffusion extracellular to periplasm | benzoate [extracellular space] <-> benzoate [periplasm] | several | - | - | -
calcium(2+) diffusion extracellular to periplasm | calcium(2+) [extracellular space] <-> calcium(2+) [periplasm] | several | 3.6.3.8 | - | -
Calcium transport via proton antiport, irreversible, periplasmatic | calcium(2+) [periplasm] + H+ [cytosol] -> calcium(2+) [cytosol] + H+ [periplasm] | several | - | - | -
Cob(I)alamin diffusion extracellular to periplasm | Cob(I)alamin [extracellular space] <-> Cob(I)alamin [periplasm] | several | - | - | -
Cob(1)alamin transport via ABC system, periplasmatic | ATP [cytosol] + Cob(I)alamin [periplasm] + H2O [cytosol] -> ADP [cytosol] + Cob(I)alamin [cytosol] + H+ [cytosol] + phosphate [cytosol] | several | 3.6.3.33 | - | -
Cobalamin secretion, periplasmatic | Cob(I)alamin [cytosol] -> Cob(I)alamin [periplasm] | several | - | - | -
Cob(II)alamin diffusion extracellular to periplasm | Cob(II)alamin [extracellular space] <-> Cob(II)alamin [periplasm] | several | - | - | -
Cob(II)alamin transport via ABC system, periplasmatic | ATP [cytosol] + Cob(II)alamin [periplasm] + H2O [cytosol] -> ADP [cytosol] + Cob(II)alamin [cytosol] + H+ [cytosol] + phosphate [cytosol] | several | - | - | -
cadmium transport out via ABC system, periplasmatic | ATP [cytosol] + Cadmium [cytosol] + H2O [cytosol] -> ADP [cytosol] + Cadmium [periplasm] + H+ [cytosol] + phosphate [cytosol] | several | - | - | -
Cadmium diffusion extracellular to periplasm | Cadmium [extracellular space] <-> Cadmium [periplasm] | several | - | - | -
L-cysteinylglycine diffusion extracellular to periplasm | L-cysteinylglycine [extracellular space] <-> L-cysteinylglycine [periplasm] | several | - | - | -
L-cysteinylglycine transport via ABC system, periplasmatic | ATP [cytosol] + L-cysteinylglycine [periplasm] + H2O [cytosol] -> ADP [cytosol] + L-cysteinylglycine [cytosol] + H+ [cytosol] + phosphate [cytosol] | several | - | - | -
Chloramphenicol diffusion extracellular to periplasm | Chloramphenicol [extracellular space] <-> Chloramphenicol [periplasm] | several | - | - | -
Citrate diffusion extracellular to periplasm | Citrate [extracellular space] <-> Citrate [periplasm] | several | - | - | -
citrate transport in via proton symport, periplasmatic | Citrate [periplasm] + H+ [periplasm] -> Citrate [cytosol] + H+ [cytosol] | several | - | - | -
Citrate transport via succinate antiport, periplasmatic | Citrate [periplasm] + Succinate [cytosol] <-> Citrate [cytosol] + Succinate [periplasm] | several | - | - | -
succinate transport via proton symport (2 H), periplasmatic | 2 H+ [periplasm] + Succinate [periplasm] -> 2 H+ [cytosol] + Succinate [cytosol] | several | - | - | -
Succinate transport via diffusion, periplasmatic | Succinate [cytosol] <-> Succinate [periplasm] | several | - | - | -
Succintate transport via proton symport (3 H), periplasmatic | 3 H+ [periplasm] + Succinate [periplasm] -> 3 H+ [cytosol] + Succinate [cytosol] | several | - | - | -
Succinate diffusion extracellular to periplasm | Succinate [extracellular space] <-> Succinate [periplasm] | several | - | - | -
Chloride diffusion extracellular to periplasm | Chloride [extracellular space] <-> Chloride [periplasm] | several | - | - | -
Major Facilitator(MFS) TCDB:2.A.1.14.6, periplasmatic | Chloride [periplasm] <-> Chloride [cytosol] | several | - | - | -
carbon dioxide diffusion extracellular to periplasm | CO2 [extracellular space] <-> CO2 [periplasm] | several | - | - | -
CO2 Transporter via Diffusion, periplasmatic | CO2 [periplasm] <-> CO2 [cytosol] | several | - | - | -
Co2+ diffusion extracellular to periplasm | Co2+ [extracellular space] <-> Co2+ [periplasm] | several | - | - | -
cobalt transport in/out via permease (no H+), periplasmatic | Co2+ [cytosol] <-> Co2+ [periplasm] | several | - | - | -
L-Carnitine diffusion extracellular to periplasm | L-Carnitine [extracellular space] <-> L-Carnitine [periplasm] | several | - | - | -
Carnitine/butyrobetaine antiporter, periplasmatic | L-Carnitine [periplasm] + gamma-butyrobetaine [cytosol] <-> L-Carnitine [cytosol] + gamma-butyrobetaine [periplasm] | several | - | - | -
gamma-butyrobetaine diffusion extracellular to periplasm | gamma-butyrobetaine [extracellular space] <-> gamma-butyrobetaine [periplasm] | several | - | - | -
cytosine diffusion extracellular to periplasm | cytosine [extracellular space] <-> cytosine [periplasm] | several | - | - | -
cytosine transport in via proton symport, periplasmatic | cytosine [periplasm] + H+ [periplasm] -> cytosine [cytosol] + H+ [cytosol] | several | - | - | -
crotonobetaine diffusion extracellular to periplasm | crotonobetaine [extracellular space] <-> crotonobetaine [periplasm] | several | - | - | -
Crotonobetaine transport, periplasmatic | crotonobetaine [cytosol] -> crotonobetaine [periplasm] | several | - | - | -
Cu2+ diffusion extracellular to periplasm | Cu2+ [extracellular space] <-> Cu2+ [periplasm] | several | - | - | -
Copper transport via ABC system, periplasmatic | ATP [cytosol] + Cu2+ [periplasm] + H2O [cytosol] -> ADP [cytosol] + Cu2+ [cytosol] + H+ [cytosol] + phosphate [cytosol] | several | - | - | -
Copper export via ATPase, periplasmatic | ATP [cytosol] + Cu2+ [cytosol] + H2O [cytosol] -> ADP [cytosol] + Cu2+ [periplasm] + H+ [cytosol] + phosphate [cytosol] | several | - | - | -
L-cysteine diffusion extracellular to periplasm | L-cysteine [extracellular space] <-> L-cysteine [periplasm] | several | - | - | -
L-cysteine reversible transport via proton symport, periplasmatic | L-cysteine [periplasm] + H+ [periplasm] <-> L-cysteine [cytosol] + H+ [cytosol] | several | - | - | -
Clonazepam diffusion extracellular to periplasm | Clonazepam [extracellular space] <-> Clonazepam [periplasm] | several | - | - | -
Gemcitabine diffusion extracellular to periplasm | Gemcitabine [extracellular space] <-> Gemcitabine [periplasm] | several | - | - | -
Cytidine Deaminase (Gemcitabine), periplasmatic | Gemcitabine + H2O + H+ -> 2,2-Difluorodeoxyuridine + Ammonium | periplasm | - | - | -
2,2-Difluorodeoxyuridine diffusion extracellular to periplasm | 2,2-Difluorodeoxyuridine [extracellular space] <-> 2,2-Difluorodeoxyuridine [periplasm] | several | - | - | -
Dimethyl sulfoxide diffusion extracellular to periplasm | Dimethyl sulfoxide [extracellular space] <-> Dimethyl sulfoxide [periplasm] | several | - | - | -
Dimethyl sulfide diffusion extracellular to periplasm | Dimethyl sulfide [extracellular space] <-> Dimethyl sulfide [periplasm] | several | - | - | -
2-deoxy-D-ribose diffusion extracellular to periplasm | 2-deoxy-D-ribose [extracellular space] <-> 2-deoxy-D-ribose [periplasm] | several | - | - | -
Deoxyribose transport via ABC system, periplasmatic | ATP [cytosol] + 2-deoxy-D-ribose [periplasm] + H2O [cytosol] -> ADP [cytosol] + 2-deoxy-D-ribose [cytosol] + H+ [cytosol] + phosphate [cytosol] | several | - | - | -
etha[c] diffusion extracellular to periplasm | Ethanolamine [extracellular space] <-> Ethanolamine [periplasm] | several | - | - | -
Ethanolamine transport in via proton symport, periplasmatic | Ethanolamine [periplasm] + H+ [periplasm] -> Ethanolamine [cytosol] + H+ [cytosol] | several | - | - | -
ethanol diffusion extracellular to periplasm | Ethanol [extracellular space] <-> Ethanol [periplasm] | several | - | - | -
ethanol reversible transport via proton symport, periplasmatic | Ethanol [periplasm] + H+ [periplasm] <-> Ethanol [cytosol] + H+ [cytosol] | several | - | - | -
5-Fluorocytosine diffusion extracellular to periplasm | 5-Fluorocytosine [extracellular space] <-> 5-Fluorocytosine [periplasm] | several | - | - | -
5-fluorocytosine transport via Faciliated Diffusion, periplasmatic | 5-Fluorocytosine [periplasm] <-> 5-Fluorocytosine [cytosol] | several | - | - | -
Fe2+ diffusion extracellular to periplasm | Fe2+ [extracellular space] <-> Fe2+ [periplasm] | several | - | - | -
iron (II) transport via ABC system, periplasmatic | ATP [cytosol] + Fe2+ [periplasm] + H2O [cytosol] -> ADP [cytosol] + Fe2+ [cytosol] + H+ [cytosol] + phosphate [cytosol] | several | - | - | -
Fe3+ diffusion extracellular to periplasm | Fe3+ [extracellular space] <-> Fe3+ [periplasm] | several | - | - | -
iron (III) transport via ABC system, periplasmatic | ATP [cytosol] + Fe3+ [periplasm] + H2O [cytosol] -> ADP [cytosol] + Fe3+ [cytosol] + H+ [cytosol] + phosphate [cytosol] | several | 3.6.3.30 | - | -
Ferrichrome diffusion extracellular to periplasm | Ferrichrome [extracellular space] <-> Ferrichrome [periplasm] | several | - | - | -
Ferrichrome transport via ABC module, periplasmatic | ATP [cytosol] + Ferrichrome [periplasm] + H2O [cytosol] -> ADP [cytosol] + Ferrichrome [cytosol] + H+ [cytosol] + phosphate [cytosol] | several | 3.6.3.34 | - | -
Formate diffusion extracellular to periplasm | Formate [extracellular space] <-> Formate [periplasm] | several | - | - | -
formate transport in via proton symport, periplasmatic | Formate [periplasm] + H+ [periplasm] <-> Formate [cytosol] + H+ [cytosol] | several | - | - | -
D-Fructose diffusion extracellular to periplasm | D-Fructose [extracellular space] <-> D-Fructose [periplasm] | several | - | - | -
D-fructose transport via PEP:Pyr PTS, periplasmatic | D-Fructose [periplasm] + Phosphoenolpyruvate [cytosol] -> D-Fructose 1-phosphate [cytosol] + Pyruvate [cytosol] | several | - | - | -
L-Fucose 1-phosphate diffusion extracellular to periplasm | L-Fucose 1-phosphate [extracellular space] <-> L-Fucose 1-phosphate [periplasm] | several | - | - | -
Fucose 1-phosphate transport via phosphate antiport, periplasmatic | L-Fucose 1-phosphate [periplasm] + 2 phosphate [cytosol] <-> L-Fucose 1-phosphate [cytosol] + 2 phosphate [periplasm] | several | - | - | -
L-fucose diffusion extracellular to periplasm | L-fucose [extracellular space] <-> L-fucose [periplasm] | several | - | - | -
L-fucose transport via proton symport (2 per proton), periplasmatic | 2 L-fucose [periplasm] + H+ [periplasm] <-> 2 L-fucose [cytosol] + H+ [cytosol] | several | - | - | -
Fumarate diffusion extracellular to periplasm | Fumarate [extracellular space] <-> Fumarate [periplasm] | several | - | - | -
Fumarate transport via proton symport (2 H), periplasmatic | Fumarate [periplasm] + 2 H+ [periplasm] -> Fumarate [cytosol] + 2 H+ [cytosol] | several | - | - | -
fumarate reversible transport via symport, periplasmatic | Fumarate [periplasm] + H+ [periplasm] <-> Fumarate [cytosol] + H+ [cytosol] | several | - | - | -
D-Glucose 6-phosphate diffusion extracellular to periplasm | D-Glucose 6-phosphate [extracellular space] <-> D-Glucose 6-phosphate [periplasm] | several | - | - | -
Glucose-6-phosphate transport via phosphate antiport, periplasmatic | D-Glucose 6-phosphate [periplasm] + 2 phosphate [cytosol] -> D-Glucose 6-phosphate [cytosol] + 2 phosphate [periplasm] | several | - | - | -
D-Galactonate diffusion extracellular to periplasm | D-Galactonate [extracellular space] <-> D-Galactonate [periplasm] | several | - | - | -
D-galactonate transport via proton symport, reversible, periplasmatic | D-Galactonate [periplasm] + H+ [periplasm] <-> D-Galactonate [cytosol] + H+ [cytosol] | several | - | - | -
D-Galactarate diffusion extracellular to periplasm | D-Galactarate [extracellular space] <-> D-Galactarate [periplasm] | several | - | - | -
galactarate transport in via proton symport, periplasmatic | D-Galactarate [periplasm] + H+ [periplasm] <-> D-Galactarate [cytosol] + H+ [cytosol] | several | - | - | -
galactitol diffusion extracellular to periplasm | galactitol [extracellular space] <-> galactitol [periplasm] | several | - | - | -
Galactitol transport via PEP:Pyr PTS, periplasmatic | galactitol [periplasm] + Phosphoenolpyruvate [cytosol] -> Galactitol 1-phosphate [cytosol] + Pyruvate [cytosol] | several | - | - | -
galacturonate transport in via proton symport, periplasmatic | D-Galacturonate [cytosol] + H+ [cytosol] <-> D-Galacturonate [periplasm] + H+ [periplasm] | several | - | - | -
D-Galacturonate diffusion extracellular to periplasm | D-Galacturonate [extracellular space] <-> D-Galacturonate [periplasm] | several | - | - | -
D-Galactose diffusion extracellular to periplasm | D-Galactose [extracellular space] <-> D-Galactose [periplasm] | several | - | - | -
D-galactose transport via ABC system, periplasmatic | ATP [cytosol] + D-Galactose [periplasm] + H2O [cytosol] -> ADP [cytosol] + D-Galactose [cytosol] + H+ [cytosol] + phosphate [cytosol] | several | 3.6.3.17 | - | -
D-Galactose Transport via Proton Symport, periplasmatic | D-Galactose [periplasm] + 2 H+ [periplasm] <-> D-Galactose [cytosol] + 2 H+ [cytosol] | several | - | - | -
D-Glucosamine diffusion extracellular to periplasm | D-Glucosamine [extracellular space] <-> D-Glucosamine [periplasm] | several | - | - | -
D-glucosamine transport via PEP:Pyr PTS, periplasmatic | D-Glucosamine [periplasm] + Phosphoenolpyruvate [cytosol] -> D-Glucosamine 6-phosphate [cytosol] + Pyruvate [cytosol] | several | - | - | -
glucosamine transport (proton symport), periplasmatic | D-Glucosamine [periplasm] + H+ [periplasm] <-> D-Glucosamine [cytosol] + H+ [cytosol] | several | - | - | -
gamma-butyrobetaine transport, periplasmatic | gamma-butyrobetaine [cytosol] -> gamma-butyrobetaine [periplasm] | several | - | - | -
glycolaldehyde diffusion extracellular to periplasm | glycolaldehyde [extracellular space] <-> glycolaldehyde [periplasm] | several | - | - | -
Glycoaldehydye reversible transport, periplasmatic | glycolaldehyde [periplasm] <-> glycolaldehyde [cytosol] | several | - | - | -
D-gluconate diffusion extracellular to periplasm | D-gluconate [extracellular space] <-> D-gluconate [periplasm] | several | - | - | -
D-gluconate transport via proton symport, reversible, periplasmatic | D-gluconate [periplasm] + H+ [periplasm] <-> D-gluconate [cytosol] + H+ [cytosol] | several | - | - | -
D-glucarate(2-) diffusion extracellular to periplasm | D-glucarate(2-) [extracellular space] <-> D-glucarate(2-) [periplasm] | several | - | - | -
glucarate transport in via proton symport, periplasmatic | D-glucarate(2-) [periplasm] + H+ [periplasm] <-> D-glucarate(2-) [cytosol] + H+ [cytosol] | several | - | - | -
D-glucuronate diffusion extracellular to periplasm | D-glucuronate [extracellular space] <-> D-glucuronate [periplasm] | several | - | - | -
glucuronate transport in via proton symport, periplasmatic | D-glucuronate [periplasm] + H+ [periplasm] <-> D-glucuronate [cytosol] + H+ [cytosol] | several | - | - | -
D-glucose diffusion extracellular to periplasm | D-glucose [extracellular space] <-> D-glucose [periplasm] | several | - | - | -
D-glucose transport via ABC system, periplasmatic | ATP [cytosol] + D-glucose [periplasm] + H2O [cytosol] -> ADP [cytosol] + D-glucose [cytosol] + H+ [cytosol] + phosphate [cytosol] | several | 3.6.3.17 | - | -
D-glucose transport via PEP:Pyr PTS, periplasmatic | D-glucose [periplasm] + Phosphoenolpyruvate [cytosol] -> D-Glucose 6-phosphate [cytosol] + Pyruvate [cytosol] | several | - | - | -
D-glucose transport in via proton symport, periplasmatic | D-glucose [periplasm] + H+ [periplasm] -> D-glucose [cytosol] + H+ [cytosol] | several | - | - | -
L-glutamine diffusion extracellular to periplasm | L-glutamine [extracellular space] <-> L-glutamine [periplasm] | several | - | - | -
L-glutamine transport via ABC system, periplasmatic | ATP [cytosol] + L-glutamine [periplasm] + H2O [cytosol] -> ADP [cytosol] + L-glutamine [cytosol] + H+ [cytosol] + phosphate [cytosol] | several | 3.6.3.21 | - | -
L-glutamate diffusion extracellular to periplasm | L-glutamate [extracellular space] <-> L-glutamate [periplasm] | several | - | - | -
L-glutamate transport via ABC system, periplasmatic | ATP [cytosol] + L-glutamate [periplasm] + H2O [cytosol] -> ADP [cytosol] + L-glutamate [cytosol] + H+ [cytosol] + phosphate [cytosol] | several | 3.6.3.21 | - | -
L-glutamate transport via proton symport, reversible, periplasmatic | L-glutamate [periplasm] + H+ [periplasm] <-> L-glutamate [cytosol] + H+ [cytosol] | several | - | - | -
Major Facilitator (Mfs) Tcdb:2.A.18.6.3, periplasmatic | L-glutamate [periplasm] + Sodium [periplasm] -> L-glutamate [cytosol] + Sodium [cytosol] | several | - | - | -
Glycyl-L-asparagine diffusion extracellular to periplasm | Glycyl-L-asparagine [extracellular space] <-> Glycyl-L-asparagine [periplasm] | several | - | - | -
Glycyl-L-asparagine transport via ABC system, periplasmatic | ATP [cytosol] + Glycyl-L-asparagine [periplasm] + H2O [cytosol] -> ADP [cytosol] + Glycyl-L-asparagine [cytosol] + H+ [cytosol] + phosphate [cytosol] | several | - | - | -
Glycyl-L-aspartate diffusion extracellular to periplasm | Glycyl-L-aspartate [extracellular space] <-> Glycyl-L-aspartate [periplasm] | several | - | - | -
Glycyl-L-aspartate transport via ABC system, periplasmatic | ATP [cytosol] + Glycyl-L-aspartate [periplasm] + H2O [cytosol] -> ADP [cytosol] + Glycyl-L-aspartate [cytosol] + H+ [cytosol] + phosphate [cytosol] | several | - | - | -
glycine betaine diffusion extracellular to periplasm | glycine betaine [extracellular space] <-> glycine betaine [periplasm] | several | - | - | -
Glycine betaine transport via ABC system, periplasmatic | ATP [cytosol] + glycine betaine [periplasm] + H2O [cytosol] -> ADP [cytosol] + glycine betaine [cytosol] + H+ [cytosol] + phosphate [cytosol] | several | - | - | -
Glycerol 3-phosphate diffusion extracellular to periplasm | Glycerol 3-phosphate [extracellular space] <-> Glycerol 3-phosphate [periplasm] | several | - | - | -
sn-Glycerol 3-phosphate transport via ABC system, periplasmatic | ATP [cytosol] + Glycerol 3-phosphate [periplasm] + H2O [cytosol] -> ADP [cytosol] + Glycerol 3-phosphate [cytosol] + H+ [cytosol] + phosphate [cytosol] | several | 3.6.3.20 | - | -
glycerol-3-phosphate transport in via proton symport irreversible, periplasmatic | Glycerol 3-phosphate [periplasm] + H+ [periplasm] -> Glycerol 3-phosphate [cytosol] + H+ [cytosol] | several | - | - | -